ModelinRefCondition_lipidAds_c (bgoli/cbmpy-dev): Pyruvate metabolism
Organism: an organism or community that the file does not name
5 reactions.
The model file names no subsystems; reactions are grouped by the subsystem or pathway that their identifiers have in BiGG, VMH, KEGG or MetaCyc, so a group may be only a fragment of its pathway.

1. D-Lactaldehyde_NAD+ oxidoreductase (glutathione-formylating)
   NAD+ + Reduced glutathione + D-Lactaldehyde ⇌ H+ + NADH + (R)-S-Lactoylglutathione  (cytosol)

2. D-lactate dehydrogenase, EC 1.1.1.28
   NAD+ + D-Lactate ⇌ H+ + NADH + Pyruvate  (cytosol)

3. acetate kinase, EC 2.7.2.1, 2.7.2.15
   ATP + Acetate ⇌ ADP + Acetyl phosphate  (cytosol)

4. phosphotransacetylase, EC 2.3.1.8
   Acetyl-CoA + Phosphate ⇌ CoA + Acetyl phosphate  (cytosol)

5. acetyl-CoA synthetase, EC 6.2.1.1
   ATP + CoA + Acetate → Diphosphate + Acetyl-CoA + AMP  (cytosol)